Alanine and aspartate metabolism in Clostridium indolis DSM 755
Subsystem of AGORA2 Clostridium indolis DSM 755, a genome-scale metabolic model of Clostridium indolis DSM 755, version 2.01. It holds 10 reactions and 17 genes.

1. Alanine Racemase, EC 5.1.1.1
   L-alanine <=> D-alanine  (cytosol)
   Genes: g.209340.CDS.5311 or g.209340.CDS.3411

2. D-alanine--D-alanine ligase (EC 6.3.2.4)
   2 D-alanine + ATP => ADP + D-Alanyl-D-alanine + H+ + phosphate  (cytosol)

3. N-Acetyl-L-Aspartate Amidohydrolase, EC 3.5.1.15
   N-acetyl-L-aspartate(2-) + H2O => Acetate + L-aspartate  (cytosol)
   Genes: g.209340.CDS.5265

4. Argininosuccinate Synthase, EC 6.3.4.5
   L-aspartate + ATP + L-citrulline => AMP + N(omega)-(L-Arginino)succinate + H+ + Diphosphate  (cytosol)
   Genes: g.209340.CDS.3430

5. Argininosuccinate Lyase, EC 4.3.2.1
   N(omega)-(L-Arginino)succinate <=> L-arginine + Fumarate  (cytosol)
   Genes: g.209340.CDS.264

6. Asparagine Synthase (Glutamine-Hydrolysing), EC 6.3.5.4
   L-aspartate + ATP + L-glutamine + H2O => AMP + L-asparagine + L-glutamate + H+ + Diphosphate  (cytosol)
   Genes: g.209340.CDS.5718

7. L-Asparagine Amidohydrolase / Cyanoamino Acid Metabolism / Nitrogen Metabolism Ec:3.5.1.1 Ec:3.5.1.38
   L-asparagine + H2O => L-aspartate + Ammonium  (cytosol)
   Genes: g.209340.CDS.5445 or g.209340.CDS.1611

8. asparagine synthetase, EC 6.3.1.1
   L-aspartate + ATP + Ammonium => AMP + L-asparagine + H+ + Diphosphate  (cytosol)
   Genes: g.209340.CDS.1425

9. L-aspartase, EC 4.3.1.1
   L-aspartate => Fumarate + Ammonium  (cytosol)
   Genes: g.209340.CDS.5450

10. Aspartate Transaminase, EC 2.6.1.1
   2-Oxoglutarate + L-aspartate <=> L-glutamate + Oxaloacetate  (cytosol)
   Genes: g.209340.CDS.5960 or g.209340.CDS.2984 or g.209340.CDS.3696 or g.209340.CDS.777 or g.209340.CDS.3310 or g.209340.CDS.2420 or g.209340.CDS.1866

Genes: g.209340.CDS.5311, g.209340.CDS.3411, g.209340.CDS.264, g.209340.CDS.3430, g.209340.CDS.5718, g.209340.CDS.1425, g.209340.CDS.5450, g.209340.CDS.5960, g.209340.CDS.2984, g.209340.CDS.3696, g.209340.CDS.777, g.209340.CDS.3310, g.209340.CDS.2420, g.209340.CDS.1866, g.209340.CDS.5265, g.209340.CDS.5445, g.209340.CDS.1611